Sphingolipid metabolism in an organism or community that the file does not name
Subsystem of HOT1A3_2OrMore_nogap_model_SEED_model (wosnat/HOT1A3-model), a genome-scale metabolic model of an organism or community that the file does not name. It holds 3 reactions and 2 genes.
The model file names no subsystems; reactions are grouped by the subsystem or pathway that their identifiers have in BiGG, VMH, KEGG or MetaCyc, so a group may be only a fragment of its pathway.

- H2O + LacCer <-> Galactose + Glucocerebroside in the cytosol_0. beta-D-Galactosyl-1,4-beta-D-glucosylceramide galactohydrolase (EC 3.2.1.23), encoded by ACZ81_RS01185.
- H2O + Digalactosylceramide <-> Galactose + Cerebroside in the cytosol_0. Digalactosylceramide galactohydrolase (EC 3.2.1.22), encoded by ACZ81_RS01000.
- H2O + LacCer <-> beta D-Galactose + Glucocerebroside in the cytosol_0. beta-D-Galactosyl-1,4-beta-D-glucosylceramide galactohydrolase (EC 3.2.1.23), encoded by ACZ81_RS01185.

Genes: ACZ81_RS01185, ACZ81_RS01000